Glycerophospholipid metabolism in Blautia nov ERR1204065 (part 1 of 2)
Subsystem of AGORA2 Blautia nov ERR1204065, a genome-scale metabolic model of Blautia nov ERR1204065, version 2.01. It holds 168 reactions and 24 genes.

1. 14-methyl-hexa-decanoyl-ACP[acyl-carrier-protein] transferase (AIHPDCOATA), EC 2.3.1.180
   14-methyl-hexa-decanoyl-ACP + CoA ⇌ acyl carrier protein + fa12coa,Anteiso-C17:0 CoA Anteisoheptadecanoyl-CoA  (cytosol)
   Genes: ERR1204065.contigs.RAST.CDS.1676

2. 2-methylbutanoyl-CoA[acyl-carrier-protein] transferase (2MBCOATA), EC 2.3.1.180
   2-methylbutanoyl-CoA(4-) + acyl carrier protein ⇌ 2-methylbutanoyl-ACP,2-methylbutyryl-ACP + CoA  (cytosol)
   Genes: ERR1204065.contigs.RAST.CDS.1676

3. 12-methyl-tetra-decanoyl-ACP[acyl-carrier-protein] transferase (AIPDCOATA), EC 2.3.1.180
   12-methyl-tetra-decanoyl-ACP + CoA ⇌ acyl carrier protein + fa4coa,Anteiso-C15:0 CoA Anteisopentadecanoyl-CoA  (cytosol)
   Genes: ERR1204065.contigs.RAST.CDS.1676

4. 2-methylpropionyl-CoA[acyl-carrier-protein] transferase (IBCOATA), EC 2.3.1.180
   acyl carrier protein + isobutyryl-CoA(4-) ⇌ 2-methylpropionyl-ACP,isobutyryl-ACP + CoA  (cytosol)
   Genes: ERR1204065.contigs.RAST.CDS.1676

5. 14-methyl-pentadecanoyl-ACP[acyl-carrier-protein] transferase (IHDCOATA), EC 2.3.1.180
   14-methyl-pentadecanoyl-ACP + CoA ⇌ acyl carrier protein + fa6coa,Iso-C16:0 CoA Isohexadecanoyl-CoA  (cytosol)
   Genes: ERR1204065.contigs.RAST.CDS.1676

6. 15-methyl-hexa-decanoyl-ACP[acyl-carrier-protein] transferase (IHPDCOATA), EC 2.3.1.180
   15-methyl-hexa-decanoyl-ACP + CoA ⇌ acyl carrier protein + fa11coa, Iso-C17:0 CoA Isoheptadecanoyl-CoA  (cytosol)
   Genes: ERR1204065.contigs.RAST.CDS.1676

7. 13-methyl-tetra-decanoyl-ACP[acyl-carrier-protein] transferase (IPDCOATA), EC 2.3.1.180
   13-methyl-tetra-decanoyl-ACP + CoA ⇌ acyl carrier protein + fa3coa,Iso-C15:0 CoA Isopentadecanoyl-CoA  (cytosol)
   Genes: ERR1204065.contigs.RAST.CDS.1676

8. 12-methyl-tridecanoyl-ACP[acyl-carrier-protein] transferase (ITDCOATA), EC 2.3.1.180
   12-methyl-tridecanoyl-ACP + CoA ⇌ acyl carrier protein + fa1coa,Iso-C14:0 CoA Isotetradecanoyl-CoA  (cytosol)
   Genes: ERR1204065.contigs.RAST.CDS.1676

9. 3-methylbutanoyl-CoA[acyl-carrier-protein] transferase (IVCOATA), EC 2.3.1.180
   acyl carrier protein + Isovaleryl-CoA ⇌ 3-methylbutanoyl-ACP,isovaleryl-ACP + CoA  (cytosol)
   Genes: ERR1204065.contigs.RAST.CDS.1676

10. hexadecanoyl-ACP[acyl-carrier-protein] transferase (PMTCOATA), EC 2.3.1.180
   CoA + Palmitoyl-ACP (n-C16:0ACP) ⇌ acyl carrier protein + Palmitoyl-CoA (n-C16:0CoA)  (cytosol)
   Genes: ERR1204065.contigs.RAST.CDS.1676

11. stearyl-ACP[acyl-carrier-protein] transferase (STCOATA), EC 2.3.1.180
   CoA + Octadecanoyl-ACP (n-C18:0ACP) ⇌ acyl carrier protein + Stearoyl-CoA (n-C18:0CoA)  (cytosol)
   Genes: ERR1204065.contigs.RAST.CDS.1676

12. tetradecanoyl-ACP[acyl-carrier-protein] transferase (TDCOATA), EC 2.3.1.180
   CoA + Myristoyl-ACP (n-C14:0ACP) ⇌ acyl carrier protein + Tetradecanoyl-CoA (n-C14:0CoA)  (cytosol)
   Genes: ERR1204065.contigs.RAST.CDS.1676

13. myristoyl-1-acylglycerol-3-phosphate O-acyltransferase (ACOAAGPAT140), EC 2.3.1.51
   1-tetradecanoyl-sn-glycerol 3-phosphate + Tetradecanoyl-CoA (n-C14:0CoA) → CoA + 1,2-ditetradecanoyl-sn-glycerol 3-phosphate  (cytosol)
   Genes: ERR1204065.contigs.RAST.CDS.1527 or ERR1204065.contigs.RAST.CDS.1008

14. CDP-diacylglycerol synthetase (n-C14:0) (DASYN140), EC 2.7.7.41
   CTP + H+ + 1,2-ditetradecanoyl-sn-glycerol 3-phosphate → CDP-1,2-ditetradecanoylglycerol + Diphosphate  (cytosol)
   Genes: ERR1204065.contigs.RAST.CDS.1053

15. Phosphatidylglycerol synthase (n-C14:0) (PGSA140), EC 2.7.8.5
   CDP-1,2-ditetradecanoylglycerol + Glycerol 3-phosphate → CMP + H+ + Phosphatidylglycerophosphate (ditetradecanoyl, n-C14:0)  (cytosol)
   Genes: ERR1204065.contigs.RAST.CDS.940 or ERR1204065.contigs.RAST.CDS.2829

16. Phosphatidylserine syntase (n-C14:0) (PSSA140), EC 2.7.8.8
   CDP-1,2-ditetradecanoylglycerol + L-serine → CMP + H+ + phosphatidylserine (ditetradecanoyl, n-C14:0)  (cytosol)
   Genes: ERR1204065.contigs.RAST.CDS.2237

17. Phosphatidylserine decarboxylase (n-C14:0) (PSD140), EC 4.1.1.65
   H+ + phosphatidylserine (ditetradecanoyl, n-C14:0) → CO2 + phosphatidylethanolamine (ditetradecanoyl, n-C14:0)  (cytosol)
   Genes: ERR1204065.contigs.RAST.CDS.2236

18. stearoyl-1-acylglycerol-3-phosphate O-acyltransferase (ACOAAGPAT180), EC 2.3.1.51
   1-octadecanoyl-sn-glycerol 3-phosphate + Stearoyl-CoA (n-C18:0CoA) → CoA + 1,2-dioctadecanoyl-sn-glycerol 3-phosphate  (cytosol)
   Genes: ERR1204065.contigs.RAST.CDS.1527 or ERR1204065.contigs.RAST.CDS.1008

19. CDP-diacylglycerol synthetase (n-C18:0) (DASYN180), EC 2.7.7.41
   CTP + H+ + 1,2-dioctadecanoyl-sn-glycerol 3-phosphate → CDP-1,2-dioctadecanoylglycerol + Diphosphate  (cytosol)
   Genes: ERR1204065.contigs.RAST.CDS.1053

20. Phosphatidylglycerol synthase (n-C18:0) (PGSA180), EC 2.7.8.5
   CDP-1,2-dioctadecanoylglycerol + Glycerol 3-phosphate → CMP + H+ + Phosphatidylglycerophosphate (dioctadecanoyl, n-C18:0)  (cytosol)
   Genes: ERR1204065.contigs.RAST.CDS.940 or ERR1204065.contigs.RAST.CDS.2829

21. phosphatidylglycerol phosphate phosphatase (n-C18:0) (PGPP180), EC 3.1.3.27
   H2O + Phosphatidylglycerophosphate (dioctadecanoyl, n-C18:0) → Phosphatidylglycerol (dioctadecanoyl, n-C18:0) + phosphate  (cytosol)

22. stearoyl-cardiolipin synthase (CLPNS180), EC 2.7.8.-
   2 Phosphatidylglycerol (dioctadecanoyl, n-C18:0) ⇌ cardiolipin (tetraoctadecanoyl, n-C18:0) + Glycerol  (cytosol)
   Genes: ERR1204065.contigs.RAST.CDS.1114 or ERR1204065.contigs.RAST.CDS.945 or ERR1204065.contigs.RAST.CDS.2761

23. myristoyl-cardiolipin synthase (CLPNS140), EC 2.7.8.-
   2 Phosphatidylglycerol (ditetradecanoyl, n-C14:0) ⇌ cardiolipin (tetratetradecanoyl, n-C14:0) + Glycerol  (cytosol)
   Genes: ERR1204065.contigs.RAST.CDS.2761 or ERR1204065.contigs.RAST.CDS.1114 or ERR1204065.contigs.RAST.CDS.945

24. palmitoyl-cardiolipin synthase (CLPNS160), EC 2.7.8.-
   2 Phosphatidylglycerol (dihexadecanoyl, n-C16:0) ⇌ cardiolipin (tetrahexadecanoyl, n-C16:0) + Glycerol  (cytosol)
   Genes: ERR1204065.contigs.RAST.CDS.1114 or ERR1204065.contigs.RAST.CDS.945 or ERR1204065.contigs.RAST.CDS.2761

25. anteisopentadecanoyl-cardiolipin synthase (CLPNSAI15), EC 2.7.8.-
   2 Phosphatidylglycerol (12-methyl-tetradecanoyl, anteiso-C15) ⇌ cardiolipin (12-methyl-tetradecanoyl, anteiso-C15) + Glycerol  (cytosol)
   Genes: ERR1204065.contigs.RAST.CDS.2761 or ERR1204065.contigs.RAST.CDS.945 or ERR1204065.contigs.RAST.CDS.1114

26. anteisoheptadecanoyl-cardiolipin synthase (CLPNSAI17), EC 2.7.8.-
   2 Phosphatidylglycerol (14-methyl-hexadecanoyl, anteiso-C17) ⇌ cardiolipin (14-methyl-hexadecanoyl, anteiso-C17) + Glycerol  (cytosol)
   Genes: ERR1204065.contigs.RAST.CDS.2761 or ERR1204065.contigs.RAST.CDS.945 or ERR1204065.contigs.RAST.CDS.1114

27. isotetradecanoyl-cardiolipin synthase (CLPNSI14), EC 2.7.8.-
   2 Phosphatidylglycerol (12-methyltridecanoyl, iso-C14) ⇌ cardiolipin (12-methyl-tridecanoyl, iso-C14) + Glycerol  (cytosol)
   Genes: ERR1204065.contigs.RAST.CDS.2761 or ERR1204065.contigs.RAST.CDS.1114 or ERR1204065.contigs.RAST.CDS.945

28. isopentadecanoyl-cardiolipin synthase (CLPNSI15), EC 2.7.8.-
   2 Phosphatidylglycerol (13-methyltetradecanoyl, iso-C15) ⇌ cardiolipin (13-methyl-tetradecanoyl, iso-C15) + Glycerol  (cytosol)
   Genes: ERR1204065.contigs.RAST.CDS.2761 or ERR1204065.contigs.RAST.CDS.1114 or ERR1204065.contigs.RAST.CDS.945

29. isohexadecanoyl-cardiolipin synthase (CLPNSI16), EC 2.7.8.-
   2 Phosphatidylglycerol (14-methylpentadecanoyl, iso-C16) ⇌ cardiolipin (14-methyl-pentadecanoyl, iso-C16) + Glycerol  (cytosol)
   Genes: ERR1204065.contigs.RAST.CDS.2761 or ERR1204065.contigs.RAST.CDS.945 or ERR1204065.contigs.RAST.CDS.1114

30. isoheptadecanoyl-cardiolipin synthase (CLPNSI17), EC 2.7.8.-
   2 Phosphatidylglycerol (15-methyl-hexadecanoyl, iso-C17) ⇌ cardiolipin (15-methyl-hexadecanoyl, iso-C17) + Glycerol  (cytosol)
   Genes: ERR1204065.contigs.RAST.CDS.945 or ERR1204065.contigs.RAST.CDS.1114 or ERR1204065.contigs.RAST.CDS.2761

31. Glycerol dehydrogenase (GLYCDx), EC 1.1.1.6
   Glycerol + NAD+ → glycerone + H+ + NADH  (cytosol)
   Genes: ERR1204065.contigs.RAST.CDS.2591

32. Glycerol Kinase (GLYK), EC 2.7.1.30
   ATP + Glycerol → ADP + Glycerol 3-phosphate + H+  (cytosol)
   Genes: ERR1204065.contigs.RAST.CDS.2390 or ERR1204065.contigs.RAST.CDS.280

33. glycerol-3-phosphate acyltransferase (C12:0) (G3PAT120), EC 2.3.1.15
   Dodecanoyl-ACP (n-C12:0ACP) + Glycerol 3-phosphate → 1-acyl-sn-glycerol 3-phosphate(2-) + acyl carrier protein  (cytosol)
   Genes: ERR1204065.contigs.RAST.CDS.1275 and ERR1204065.contigs.RAST.CDS.1341

34. 1-tetradecanoyl-sn-glycerol 3-phosphate O-acyltransferase (n-C12:0) (AGPAT120), EC 2.3.1.51
   1-acyl-sn-glycerol 3-phosphate(2-) + Dodecanoyl-ACP (n-C12:0ACP) → acyl carrier protein + 1,2-didodecanoyl-sn-glycerol 3-phosphate  (cytosol)
   Genes: ERR1204065.contigs.RAST.CDS.1527 or ERR1204065.contigs.RAST.CDS.1008

35. CDP-diacylglycerol synthetase (n-C12:0) (DASYN120), EC 2.7.7.41
   CTP + H+ + 1,2-didodecanoyl-sn-glycerol 3-phosphate → CDP-1,2-didodecanoylglycerol + Diphosphate  (cytosol)
   Genes: ERR1204065.contigs.RAST.CDS.1053

36. Phosphatidylglycerol synthase (n-C12:0) (PGSA120), EC 2.7.8.5
   CDP-1,2-didodecanoylglycerol + Glycerol 3-phosphate → CMP + H+ + Phosphatidylglycerophosphate (didodecanoyl, n-C12:0)  (cytosol)
   Genes: ERR1204065.contigs.RAST.CDS.940 or ERR1204065.contigs.RAST.CDS.2829

37. Phosphatidylserine syntase (n-C12:0) (PSSA120), EC 2.7.8.8
   CDP-1,2-didodecanoylglycerol + L-serine → CMP + H+ + phosphatidylserine (didodecanoyl, n-C12:0)  (cytosol)
   Genes: ERR1204065.contigs.RAST.CDS.2237

38. Phosphatidylserine decarboxylase (n-C12:0) (PSD120), EC 4.1.1.65
   H+ + phosphatidylserine (didodecanoyl, n-C12:0) → CO2 + phosphatidylethanolamine (didodecanoyl, n-C12:0)  (cytosol)
   Genes: ERR1204065.contigs.RAST.CDS.2236

39. Lysophospholipase L1 (2-acylglycerophosphotidate, n-C12:0) (LPLIPAL1A120), EC 3.1.1.5
   1-acyl-sn-glycerol 3-phosphate(2-) + H2O → laurate + Glycerol 3-phosphate + H+  (cytosol)
   Genes: (ERR1204065.contigs.RAST.CDS.2781 or ERR1204065.contigs.RAST.CDS.802) or ERR1204065.contigs.RAST.CDS.1633

40. glycerol-3-phosphate acyltransferase (C14:0) (G3PAT140), EC 2.3.1.15
   Glycerol 3-phosphate + Myristoyl-ACP (n-C14:0ACP) → 1-tetradecanoyl-sn-glycerol 3-phosphate + acyl carrier protein  (cytosol)
   Genes: ERR1204065.contigs.RAST.CDS.1275 and ERR1204065.contigs.RAST.CDS.1341

41. 1-tetradecanoyl-sn-glycerol 3-phosphate O-acyltransferase (n-C14:0) (AGPAT140), EC 2.3.1.51
   1-tetradecanoyl-sn-glycerol 3-phosphate + Myristoyl-ACP (n-C14:0ACP) → acyl carrier protein + 1,2-ditetradecanoyl-sn-glycerol 3-phosphate  (cytosol)
   Genes: ERR1204065.contigs.RAST.CDS.1527 or ERR1204065.contigs.RAST.CDS.1008

42. Lysophospholipase L1 (2-acylglycerophosphotidate, n-C14:0) (LPLIPAL1A140), EC 3.1.1.5
   1-tetradecanoyl-sn-glycerol 3-phosphate + H2O → Glycerol 3-phosphate + H+ + tetradecanoate (n-C14:0)  (cytosol)
   Genes: (ERR1204065.contigs.RAST.CDS.802 or ERR1204065.contigs.RAST.CDS.2781) or ERR1204065.contigs.RAST.CDS.1633

43. glycerol-3-phosphate acyltransferase (C14:1) (G3PAT141), EC 2.3.1.15
   Glycerol 3-phosphate + cis-tetradec-7-enoyl-[acyl-carrier protein] (n-C14:1) → 1-tetradec-7-enoyl-sn-glycerol 3-phosphate + acyl carrier protein  (cytosol)
   Genes: ERR1204065.contigs.RAST.CDS.1341 and ERR1204065.contigs.RAST.CDS.1275

44. 1-tetradec-7-enoyl-sn-glycerol 3-phosphate O-acyltransferase (n-C14:1) (AGPAT141), EC 2.3.1.51
   1-tetradec-7-enoyl-sn-glycerol 3-phosphate + cis-tetradec-7-enoyl-[acyl-carrier protein] (n-C14:1) → acyl carrier protein + 1,2-ditetradec-7-enoyl-sn-glycerol 3-phosphate  (cytosol)
   Genes: ERR1204065.contigs.RAST.CDS.1008 or ERR1204065.contigs.RAST.CDS.1527

45. CDP-diacylglycerol synthetase (n-C14:1) (DASYN141), EC 2.7.7.41
   CTP + H+ + 1,2-ditetradec-7-enoyl-sn-glycerol 3-phosphate → CDP-1,2-ditetradec-7-enoylglycerol + Diphosphate  (cytosol)
   Genes: ERR1204065.contigs.RAST.CDS.1053

46. Phosphatidylglycerol synthase (n-C14:1) (PGSA141), EC 2.7.8.5
   CDP-1,2-ditetradec-7-enoylglycerol + Glycerol 3-phosphate → CMP + H+ + Phosphatidylglycerophosphate (ditetradec-7-enoyl, n-C14:1)  (cytosol)
   Genes: ERR1204065.contigs.RAST.CDS.940 or ERR1204065.contigs.RAST.CDS.2829

47. Phosphatidylserine syntase (n-C14:1) (PSSA141), EC 2.7.8.8
   CDP-1,2-ditetradec-7-enoylglycerol + L-serine → CMP + H+ + phosphatidylserine (ditetradec-7-enoyl, n-C14:1)  (cytosol)
   Genes: ERR1204065.contigs.RAST.CDS.2237

48. Phosphatidylserine decarboxylase (n-C14:1) (PSD141), EC 4.1.1.65
   H+ + phosphatidylserine (ditetradec-7-enoyl, n-C14:1) → CO2 + phosphatidylethanolamine (ditetradec-7-enoyl, n-C14:1)  (cytosol)
   Genes: ERR1204065.contigs.RAST.CDS.2236

49. Lysophospholipase L1 (2-acylglycerophosphotidate, n-C14:1) (LPLIPAL1A141), EC 3.1.1.5
   1-tetradec-7-enoyl-sn-glycerol 3-phosphate + H2O → Glycerol 3-phosphate + H+ + tetradecenoate (n-C14:1)  (cytosol)
   Genes: (ERR1204065.contigs.RAST.CDS.802 or ERR1204065.contigs.RAST.CDS.2781) or ERR1204065.contigs.RAST.CDS.1633

50. glycerol-3-phosphate acyltransferase (C16:0) (G3PAT160), EC 2.3.1.15
   Glycerol 3-phosphate + Palmitoyl-ACP (n-C16:0ACP) → 1-hexadecanoyl-sn-glycerol 3-phosphate + acyl carrier protein  (cytosol)
   Genes: ERR1204065.contigs.RAST.CDS.1341 and ERR1204065.contigs.RAST.CDS.1275

51. palmitoyl-1-acylglycerol-3-phosphate O-acyltransferase (ACOAAGPAT160), EC 2.3.1.51
   1-hexadecanoyl-sn-glycerol 3-phosphate + Palmitoyl-CoA (n-C16:0CoA) → CoA + 1,2-dihexadecanoyl-sn-glycerol 3-phosphate  (cytosol)
   Genes: ERR1204065.contigs.RAST.CDS.1008 or ERR1204065.contigs.RAST.CDS.1527

52. CDP-diacylglycerol synthetase (n-C16:0) (DASYN160), EC 2.7.7.41
   CTP + H+ + 1,2-dihexadecanoyl-sn-glycerol 3-phosphate → CDP-1,2-dihexadecanoylglycerol + Diphosphate  (cytosol)
   Genes: ERR1204065.contigs.RAST.CDS.1053

53. Phosphatidylglycerol synthase (n-C16:0) (PGSA160), EC 2.7.8.5
   CDP-1,2-dihexadecanoylglycerol + Glycerol 3-phosphate → CMP + H+ + Phosphatidylglycerophosphate (dihexadecanoyl, n-C16:0)  (cytosol)
   Genes: ERR1204065.contigs.RAST.CDS.940 or ERR1204065.contigs.RAST.CDS.2829

54. Phosphatidylserine syntase (n-C16:0) (PSSA160), EC 2.7.8.8
   CDP-1,2-dihexadecanoylglycerol + L-serine → CMP + H+ + phosphatidylserine (dihexadecanoyl, n-C16:0)  (cytosol)
   Genes: ERR1204065.contigs.RAST.CDS.2237

55. Phosphatidylserine decarboxylase (n-C16:0) (PSD160), EC 4.1.1.65
   H+ + phosphatidylserine (dihexadecanoyl, n-C16:0) → CO2 + phosphatidylethanolamine (dihexadecanoyl, n-C16:0)  (cytosol)
   Genes: ERR1204065.contigs.RAST.CDS.2236

56. 1-hexadecanoyl-sn-glycerol 3-phosphate O-acyltransferase (n-C16:0) (AGPAT160), EC 2.3.1.51
   1-hexadecanoyl-sn-glycerol 3-phosphate + Palmitoyl-ACP (n-C16:0ACP) → acyl carrier protein + 1,2-dihexadecanoyl-sn-glycerol 3-phosphate  (cytosol)
   Genes: ERR1204065.contigs.RAST.CDS.1527 or ERR1204065.contigs.RAST.CDS.1008

57. Lysophospholipase L1 (2-acylglycerophosphotidate, n-C16:0) (LPLIPAL1A160), EC 3.1.1.5
   1-hexadecanoyl-sn-glycerol 3-phosphate + H2O → Glycerol 3-phosphate + H+ + Hexadecanoate (n-C16:0)  (cytosol)
   Genes: (ERR1204065.contigs.RAST.CDS.2781 or ERR1204065.contigs.RAST.CDS.802) or ERR1204065.contigs.RAST.CDS.1633

58. glycerol-3-phosphate acyltransferase (C16:1) (G3PAT161), EC 2.3.1.15
   Glycerol 3-phosphate + cis-hexadec-9-enoyl-[acyl-carrier protein] (n-C16:1) → 1-hexadec-9-enoyl-sn-glycerol 3-phosphate + acyl carrier protein  (cytosol)
   Genes: ERR1204065.contigs.RAST.CDS.1275 and ERR1204065.contigs.RAST.CDS.1341

59. 1-hexadec-7-enoyl-sn-glycerol 3-phosphate O-acyltransferase (n-C16:1) (AGPAT161), EC 2.3.1.51
   1-hexadec-9-enoyl-sn-glycerol 3-phosphate + cis-hexadec-9-enoyl-[acyl-carrier protein] (n-C16:1) → acyl carrier protein + 1,2-dihexadec-9-enoyl-sn-glycerol 3-phosphate  (cytosol)
   Genes: ERR1204065.contigs.RAST.CDS.1008 or ERR1204065.contigs.RAST.CDS.1527

60. CDP-diacylglycerol synthetase (n-C16:1) (DASYN161), EC 2.7.7.41
   CTP + H+ + 1,2-dihexadec-9-enoyl-sn-glycerol 3-phosphate → CDP-1,2-dihexadec-9-enoylglycerol + Diphosphate  (cytosol)
   Genes: ERR1204065.contigs.RAST.CDS.1053

61. Phosphatidylglycerol synthase (n-C16:1) (PGSA161), EC 2.7.8.5
   CDP-1,2-dihexadec-9-enoylglycerol + Glycerol 3-phosphate → CMP + H+ + Phosphatidylglycerophosphate (dihexadec-9-enoyl, n-C16:1)  (cytosol)
   Genes: ERR1204065.contigs.RAST.CDS.940 or ERR1204065.contigs.RAST.CDS.2829

62. Phosphatidylserine syntase (n-C16:1) (PSSA161), EC 2.7.8.8
   CDP-1,2-dihexadec-9-enoylglycerol + L-serine → CMP + H+ + phosphatidylserine (dihexadec-9-enoyl, n-C16:1)  (cytosol)
   Genes: ERR1204065.contigs.RAST.CDS.2237

63. Phosphatidylserine decarboxylase (n-C16:1) (PSD161), EC 4.1.1.65
   H+ + phosphatidylserine (dihexadec-9-enoyl, n-C16:1) → CO2 + phosphatidylethanolamine (dihexadec-9enoyl, n-C16:1)  (cytosol)
   Genes: ERR1204065.contigs.RAST.CDS.2236

64. Lysophospholipase L1 (2-acylglycerophosphotidate, n-C16:1) (LPLIPAL1A161), EC 3.1.1.5
   1-hexadec-9-enoyl-sn-glycerol 3-phosphate + H2O → Glycerol 3-phosphate + H+ + Hexadecenoate (n-C16:1)  (cytosol)
   Genes: (ERR1204065.contigs.RAST.CDS.2781 or ERR1204065.contigs.RAST.CDS.802) or ERR1204065.contigs.RAST.CDS.1633

65. glycerol-3-phosphate acyltransferase (C18:0) (G3PAT180), EC 2.3.1.15
   Glycerol 3-phosphate + Octadecanoyl-ACP (n-C18:0ACP) → 1-octadecanoyl-sn-glycerol 3-phosphate + acyl carrier protein  (cytosol)
   Genes: ERR1204065.contigs.RAST.CDS.1275 and ERR1204065.contigs.RAST.CDS.1341

66. 1-octadecanoyl-sn-glycerol 3-phosphate O-acyltransferase (n-C18:0) (AGPAT180), EC 2.3.1.51
   1-octadecanoyl-sn-glycerol 3-phosphate + Octadecanoyl-ACP (n-C18:0ACP) → acyl carrier protein + 1,2-dioctadecanoyl-sn-glycerol 3-phosphate  (cytosol)
   Genes: ERR1204065.contigs.RAST.CDS.1008 or ERR1204065.contigs.RAST.CDS.1527

67. Lysophospholipase L1 (2-acylglycerophosphotidate, n-C18:0) (LPLIPAL1A180), EC 3.1.1.5
   1-octadecanoyl-sn-glycerol 3-phosphate + H2O → Glycerol 3-phosphate + H+ + octadecanoate (n-C18:0)  (cytosol)
   Genes: (ERR1204065.contigs.RAST.CDS.2781 or ERR1204065.contigs.RAST.CDS.802) or ERR1204065.contigs.RAST.CDS.1633

68. glycerol-3-phosphate acyltransferase (C18:1) (G3PAT181), EC 2.3.1.15
   Glycerol 3-phosphate + cis-octadec-11-enoyl-[acyl-carrier protein] (n-C18:1) → 1-octadec-11-enoyl-sn-glycerol 3-phosphate + acyl carrier protein  (cytosol)
   Genes: ERR1204065.contigs.RAST.CDS.1275 and ERR1204065.contigs.RAST.CDS.1341

69. 1-octadec-7-enoyl-sn-glycerol 3-phosphate O-acyltransferase (n-C18:1) (AGPAT181), EC 2.3.1.51
   1-octadec-11-enoyl-sn-glycerol 3-phosphate + cis-octadec-11-enoyl-[acyl-carrier protein] (n-C18:1) → acyl carrier protein + 1,2-dioctadec-11-enoyl-sn-glycerol 3-phosphate  (cytosol)
   Genes: ERR1204065.contigs.RAST.CDS.1008 or ERR1204065.contigs.RAST.CDS.1527

70. CDP-diacylglycerol synthetase (n-C18:1) (DASYN181), EC 2.7.7.41
   CTP + H+ + 1,2-dioctadec-11-enoyl-sn-glycerol 3-phosphate → CDP-1,2-dioctadec-11-enoylglycerol + Diphosphate  (cytosol)
   Genes: ERR1204065.contigs.RAST.CDS.1053

71. Phosphatidylglycerol synthase (n-C18:1) (PGSA181), EC 2.7.8.5
   CDP-1,2-dioctadec-11-enoylglycerol + Glycerol 3-phosphate → CMP + H+ + Phosphatidylglycerophosphate (dioctadec-11-enoyl, n-C18:1)  (cytosol)
   Genes: ERR1204065.contigs.RAST.CDS.2829 or ERR1204065.contigs.RAST.CDS.940

72. Phosphatidylserine syntase (n-C18:1) (PSSA181), EC 2.7.8.8
   CDP-1,2-dioctadec-11-enoylglycerol + L-serine → CMP + H+ + phosphatidylserine (dioctadec-11-enoyl, n-C18:1)  (cytosol)
   Genes: ERR1204065.contigs.RAST.CDS.2237

73. Phosphatidylserine decarboxylase (n-C18:1) (PSD181), EC 4.1.1.65
   H+ + phosphatidylserine (dioctadec-11-enoyl, n-C18:1) → CO2 + phosphatidylethanolamine (dioctadec-11-enoyl, n-C18:1)  (cytosol)
   Genes: ERR1204065.contigs.RAST.CDS.2236

74. Lysophospholipase L1 (2-acylglycerophosphotidate, n-C18:1) (LPLIPAL1A181), EC 3.1.1.5
   1-octadec-11-enoyl-sn-glycerol 3-phosphate + H2O → Glycerol 3-phosphate + H+ + octadecenoate (n-C18:1)  (cytosol)
   Genes: (ERR1204065.contigs.RAST.CDS.802 or ERR1204065.contigs.RAST.CDS.2781) or ERR1204065.contigs.RAST.CDS.1633

75. anteisopentadecanoyl-glycerol-3-phosphate O-acyltransferase (G3PATAI15), EC 2.3.1.15
   fa4coa,Anteiso-C15:0 CoA Anteisopentadecanoyl-CoA + Glycerol 3-phosphate + H+ → 1-anteisopentadecanoyl-sn-glycerol 3-phosphate (12-methyl-tetradecanoyl, anteiso-C15) + CoA  (cytosol)
   Genes: ERR1204065.contigs.RAST.CDS.1275 and ERR1204065.contigs.RAST.CDS.1341

76. anteisopentadecanoyl-1-acylglycerol-3-phosphate O-acyltransferase (ACOAAGPATAI15), EC 2.3.1.51
   1-anteisopentadecanoyl-sn-glycerol 3-phosphate (12-methyl-tetradecanoyl, anteiso-C15) + fa4coa,Anteiso-C15:0 CoA Anteisopentadecanoyl-CoA → CoA + H+ + 1,2-dianteisopentadecanoyl-sn-glycerol 3-phosphate (12-methyl-tetradecanoyl, anteiso-C15)  (cytosol)
   Genes: ERR1204065.contigs.RAST.CDS.1008 or ERR1204065.contigs.RAST.CDS.1527

77. anteisopentadecanoyl-phosphatidate cytidylyltransferase (DASYNAI15), EC 2.7.7.41
   CTP + H+ + 1,2-dianteisopentadecanoyl-sn-glycerol 3-phosphate (12-methyl-tetradecanoyl, anteiso-C15) → CDP-1,2-dianteisopentadecanoylglycerol (12-methyl-tetradecanoyl, anteiso-C15) + Diphosphate  (cytosol)
   Genes: ERR1204065.contigs.RAST.CDS.1053

78. anteisopentadecanoyl-CDPdiacylglycerolsn-glycerol-3-phosphate 3-phosphatidyltransferase (PGSAAI15), EC 2.7.8.5
   CDP-1,2-dianteisopentadecanoylglycerol (12-methyl-tetradecanoyl, anteiso-C15) + Glycerol 3-phosphate → CMP + H+ + Phosphatidylglycerophosphate (12-methyl-tetradecanoyl, anteiso-C15)  (cytosol)
   Genes: ERR1204065.contigs.RAST.CDS.2829 or ERR1204065.contigs.RAST.CDS.940

79. anteisopentadecanoyl-CDPdiacylglycerol-serine O-phosphatidyltransferase (PSSAAI15), EC 2.7.8.8
   CDP-1,2-dianteisopentadecanoylglycerol (12-methyl-tetradecanoyl, anteiso-C15) + L-serine → CMP + H+ + Phosphatidylserine (12-methyl-tetradecanoyl, anteiso-C15)  (cytosol)
   Genes: ERR1204065.contigs.RAST.CDS.2237

80. anteisopentadecanoyl-phosphatidylserine decarboxylase (PSDAI15), EC 4.1.1.65
   H+ + Phosphatidylserine (12-methyl-tetradecanoyl, anteiso-C15) → CO2 + Phosphatidylethanolamine (12-methyl-tetradecanoyl, anteiso-C15)  (cytosol)
   Genes: ERR1204065.contigs.RAST.CDS.2236

81. anteisoheptadecanoyl-glycerol-3-phosphate O-acyltransferase (G3PATAI17), EC 2.3.1.15
   fa12coa,Anteiso-C17:0 CoA Anteisoheptadecanoyl-CoA + Glycerol 3-phosphate → 1-anteisoheptadecanoyl-sn-glycerol 3-phosphate (14-methyl-hexadecanoyl, anteiso-C17) + CoA  (cytosol)
   Genes: ERR1204065.contigs.RAST.CDS.1341 and ERR1204065.contigs.RAST.CDS.1275

82. anteisoheptadecanoyl-1-acylglycerol-3-phosphate O-acyltransferase (ACOAAGPATAI17), EC 2.3.1.51
   1-anteisoheptadecanoyl-sn-glycerol 3-phosphate (14-methyl-hexadecanoyl, anteiso-C17) + fa12coa,Anteiso-C17:0 CoA Anteisoheptadecanoyl-CoA → CoA + 1,2-dianteisoheptadecanoyl-sn-glycerol 3-phosphate (14-methyl-hexadecanoyl, anteiso-C17)  (cytosol)
   Genes: ERR1204065.contigs.RAST.CDS.1008 or ERR1204065.contigs.RAST.CDS.1527

83. anteisoheptadecanoyl-phosphatidate cytidylyltransferase (DASYNAI17), EC 2.7.7.41
   CTP + H+ + 1,2-dianteisoheptadecanoyl-sn-glycerol 3-phosphate (14-methyl-hexadecanoyl, anteiso-C17) → CDP-1,2-dianteisoheptadecanoylglycerol (14-methyl-hexadecanoyl, anteiso-C17) + Diphosphate  (cytosol)
   Genes: ERR1204065.contigs.RAST.CDS.1053

84. anteisoheptadecanoyl-CDPdiacylglycerolsn-glycerol-3-phosphate 3-phosphatidyltransferase (PGSAAI17), EC 2.7.8.5
   CDP-1,2-dianteisoheptadecanoylglycerol (14-methyl-hexadecanoyl, anteiso-C17) + Glycerol 3-phosphate → CMP + H+ + Phosphatidylglycerophosphate (14-methyl-hexadecanoyl, anteiso-C17)  (cytosol)
   Genes: ERR1204065.contigs.RAST.CDS.940 or ERR1204065.contigs.RAST.CDS.2829

85. anteisoheptadecanoyl-Phosphatidylglycerophosphate phosphohydrolase (PGPPAI17), EC 3.1.3.27
   H2O + Phosphatidylglycerophosphate (14-methyl-hexadecanoyl, anteiso-C17) → Phosphatidylglycerol (14-methyl-hexadecanoyl, anteiso-C17) + phosphate  (cytosol)

86. anteisoheptadecanoyl-CDPdiacylglycerol-serine O-phosphatidyltransferase (PSSAAI17), EC 2.7.8.8
   CDP-1,2-dianteisoheptadecanoylglycerol (14-methyl-hexadecanoyl, anteiso-C17) + L-serine → CMP + H+ + Phosphatidylserine (14-methyl-hexadecanoyl, anteiso-C17)  (cytosol)
   Genes: ERR1204065.contigs.RAST.CDS.2237

87. anteisoheptadecanoyl-phosphatidylserine decarboxylase (PSDAI17), EC 4.1.1.65
   H+ + Phosphatidylserine (14-methyl-hexadecanoyl, anteiso-C17) → CO2 + Phosphatidylethanolamine (14-methyl-hexadecanoyl, anteiso-C17)  (cytosol)
   Genes: ERR1204065.contigs.RAST.CDS.2236

88. isotetradecanoyl-glycerol-3-phosphate O-acyltransferase (G3PATI14), EC 2.3.1.15
   Glycerol 3-phosphate + H+ + fa1coa,Iso-C14:0 CoA Isotetradecanoyl-CoA → 1-isotetradecanoyl-sn-glycerol 3-phosphate (12-methyl-tridecanoyl, iso-C14) + CoA  (cytosol)
   Genes: ERR1204065.contigs.RAST.CDS.1275 and ERR1204065.contigs.RAST.CDS.1341